# Cardiolipin Biosynthesis CL(22:5(4Z,7Z,10Z,13Z,16Z)/18:4(6Z,9Z,12Z,15Z)/14:0/16:1(9Z)) (SMP0244636)

Organism: Homo sapiens
Category: Metabolite Pathway / Metabolic

## Reactions among these elements
1. Dihydroxyacetone phosphate + NADH => Glycerol 3-phosphate + NAD; catalysed by Glycerol-3-phosphate dehydrogenase [NAD(+)], cytoplasmic (GPD1)
2. Osbondoyl-CoA + Glycerol 3-phosphate => Coenzyme A + LysoPA(22:5(4Z,7Z,10Z,13Z,16Z)/0:0); catalysed by Glycerol-3-phosphate acyltransferase (GPAM)

## Proteins
Glycerol-3-phosphate dehydrogenase [NAD(+)], cytoplasmic (GPD1, P21695); 1-Acyl-sn-glycerol-3-phosphate acyltransferase epsilon (AGPAT5, Q9NUQ2); Phosphatidate cytidylyltransferase 2 (CDS2, O95674); CDP-diacylglycerol--glycerol-3-phosphate 3-phosphatidyltransferase, mitochondrial (PGS1, Q32NB8); Phosphatidylglycerophosphatase and protein-tyrosine phosphatase 1 (PTPMT1, Q8WUK0); Cardiolipin synthase (CRLS1, Q9UJA2); Glycerol-3-phosphate acyltransferase

## Genes in the diagram
GPAM

## Metabolites
CDP-DG(14:0/16:1(9Z)); Coenzyme A; Cytidine monophosphate; Cytidine triphosphate; Dihydroxyacetone phosphate; Glycerol 3-phosphate; Hydrogen Ion; LysoPA(22:5(4Z,7Z,10Z,13Z,16Z)/0:0); NAD; NADH; Osbondoyl-CoA; PA(22:5(4Z,7Z,10Z,13Z,16Z)/18:4(6Z,9Z,12Z,15Z)); PG(16:0/16:0); Phosphate; Pyrophosphate; Stearidonoyl-CoA; Water

## Summary
Cardiolipin (CL) is an important component of the inner mitochondrial membrane where it constitutes about 20% of the total lipid composition. It is essential for the optimal function of numerous enzymes that are involved in mitochondrial energy metabolism (Wikipedia). Cardiolipin biosynthesis occurs mainly in the mitochondria, but there also exists an alternative synthesis route for CDP-diacylglycerol that takes place in the endoplasmic reticulum. This second route may supplement this pathway. All membrane-localized enzymes are coloured dark green in the image. First, dihydroxyacetone phosphate (or glycerone phosphate) from glycolysis is used by the cytosolic enzyme glycerol-3-phosphate dehydrogenase [NAD(+)] to synthesize sn-glycerol 3-phosphate. Second, the mitochondrial outer membrane enzyme glycerol-3-phosphate acyltransferase esterifies an acyl-group to the sn-1 position of sn-glycerol 3-phosphate to form 1-acyl-sn-glycerol 3-phosphate (lysophosphatidic acid or LPA). Third, the enzyme 1-acyl-sn-glycerol-3-phosphate acyltransferase converts LPA into phosphatidic acid (PA or 1,2-diacyl-sn-glycerol 3-phosphate) by esterifying an acyl-group to the sn-2 position of the glycerol backbone. PA is then transferred to the inner mitochondrial membrane to continue cardiolipin synthesis. Fourth, magnesium-dependent phosphatidate cytidylyltransferase catalyzes the conversion of PA into CDP-diacylglycerol. Fifth, CDP-diacylglycerol--glycerol-3-phosphate 3-phosphatidyltransferase synthesizes phosphatidylglycerophosphate (PGP). Sixth, phosphatidylglycerophosphatase and protein-tyrosine phosphatase dephosphorylates PGP to form phosphatidylglycerol (PG). Last, cardiolipin synthase catalyzes the synthesis of cardiolipin by transferring a phosphatidyl group from a second CDP-diacylglycerol to PG. It requires a divalent metal cation cofactor.

## References
PMID 16678169, PMID 21173190, PMID 22409430, PMID 18238778, PMID 16460752, PMID 24549054, PMID 7772607, PMID 14702039, PMID 17974005